Exchange and demand reactions in Niallia circulans
Subsystem of Bacillus_SEED_model (itsamit/GCM), a genome-scale metabolic model of Niallia circulans. It holds 105 reactions.

Boundary reactions, extracellular_0, both ways: H+; Adenosine; L-methionine; Pb; ARSENOBETAINE; L-alanylglycine; Deoxyuridine; ala-L-Thr-L; PPi; ala-L-glu-L; Salicin; Cd2+; LACT; Cbl; Inosine; GLUM; D-Fructose; Glycerol-3-phosphate; H2O; Cytidine; Cu2+; Thymidine; D-Mannitol; chromate; Cys-Gly; NH3; L-Arginine; Ornithine; Maltose; Glycerol; Gly-Met; L-Methionine; Deoxyadenosine; Uridine; ala-L-asp-L; Deoxycytidine; Sucrose; Melibiose; Dulcose; 2-keto-3-deoxygluconate; Gly-Phe; Spermidine; Xylose; D-Methionine; N-Acetyl-D-glucosamine; L-Alanine; Butyro-betaine; Gly-Cys; Ursin; Deoxyguanosine; Putrescine; XAN; Gly-Gln; Allantoin; Riboflavin; Phenylpropanoate; Deoxyinosine; Sorbitol; Vitamin; D-Alanine; Cytosine; D-Galactonate; Mg; D-Mannose; Thiamin; L-Lactate; BET; Phosphate; Gly-Tyr; fe3; Na+; Mn2+; Co2+; L-Methionine; Hg2+; Ala-Leu; gly-asp-L; D-Glucose; TRHL; HYXN; crotonobetaine; gly-pro-L; Sulfate; Gly-Leu; BIOT; O2; Vitamin B12; gly-glu-L; Ala-Gln; Uracil; met-L-ala-L; gly-asn-L; K+; Ala-His; CELB; L-Lysine; L-Inositol; CO2; Ca2+; Zn2+; Cl-; Cellulose.
Boundary reactions, cytosol_0, both ways: 4-5-dihydroxy-2-3-pentanedione; glycogen(n-1); Biomass.